A KEGG organism pathway
Organism: Coccidioides posadasii (Eukaryotes > Fungi > Ascomycetes > Eurotiomycetes) (part 11 of 11)
Derived from the reference map by orthology, which does not show that the pathway is active here.

## Other genes on the map
* CPC735_053070: MBOAT family protein [K25162]

This pathway is Metabolic pathways - Coccidioides posadasii.
KEGG pathway cpw01100

## Modules complete in this genome
* Valine/isoleucine biosynthesis, pyruvate => valine / 2-oxobutanoate => isoleucine (M00019)
* Serine biosynthesis, glycerate-3P => serine (M00020)
* Shikimate pathway, phosphoenolpyruvate + erythrose-4P => chorismate (M00022)
* Tryptophan biosynthesis, chorismate => tryptophan (M00023)
* Phenylalanine biosynthesis, chorismate => phenylpyruvate => phenylalanine (M00024)
* Tyrosine biosynthesis, chorismate => HPP => tyrosine (M00025)
* GABA (gamma-Aminobutyrate) shunt (M00027)
* C10-C20 isoprenoid biosynthesis, non-plant eukaryotes (M00367)
* Histidine biosynthesis, PRPP => histidine (M00026)
* Ornithine biosynthesis, glutamate => ornithine (M00028)
* Lysine biosynthesis, AAA pathway, 2-oxoglutarate => 2-aminoadipate => lysine (M00030)
* Methionine degradation (M00035)
* Ubiquinone biosynthesis, eukaryotes, 4-hydroxybenzoate + polyprenyl-PP => ubiquinone (M00128)
* De novo purine biosynthesis, PRPP + glutamine => IMP (M00048)
* Adenine ribonucleotide biosynthesis, IMP => ADP,ATP (M00049)
* Guanine ribonucleotide biosynthesis, IMP => GDP,GTP (M00050)
* Pyrimidine ribonucleotide biosynthesis, UMP => UDP/UTP,CDP/CTP (M00052)
* Polyamine biosynthesis, arginine => ornithine => putrescine (M00134)
* Deoxyribonucleotide biosynthesis, ADP/GDP/CDP/UDP => dATP/dGTP/dCTP/dUTP (M00053)
* Leucine degradation, leucine => acetoacetate + acetyl-CoA (M00036)
* beta-Oxidation, acyl-CoA synthesis (M00086)
* C1-unit interconversion, eukaryotes (M00141)
* N-glycan precursor biosynthesis (M00055)
* Cysteine biosynthesis, homocysteine + serine => cysteine (M00338)
* Tyrosine degradation, tyrosine => homogentisate (M00044)
* NADH dehydrogenase (ubiquinone) Fe-S protein/flavoprotein complex, mitochondria (M00143)
* Succinate dehydrogenase (ubiquinone) (M00148)
* Citrate cycle, first carbon oxidation, oxaloacetate => 2-oxoglutarate (M00010)
* Citrate cycle, second carbon oxidation, 2-oxoglutarate => oxaloacetate (M00011)
* Glyoxylate cycle (M00012)
* Glycolysis, core module involving three-carbon compounds (M00002)
* Gluconeogenesis, oxaloacetate => fructose-6P (M00003)
* Pentose phosphate pathway (Pentose phosphate cycle) (M00004)
* PRPP biosynthesis, ribose-5P => PRPP (M00005)
* Lysine biosynthesis, 2-oxoglutarate => 2-oxoadipate (M00433)
* Pentose phosphate pathway, oxidative phase, glucose-6P => ribulose-5P (M00006)
* Glycolysis (Embden-Meyerhof pathway), glucose => pyruvate (M00001)
* Glutathione biosynthesis, glutamate => glutathione (M00118)
* Fatty acid elongation in endoplasmic reticulum (M00415)
* Pentose phosphate pathway, non-oxidative phase, fructose-6P => ribose-5P (M00007)
* Citrate cycle (TCA cycle, Krebs cycle) (M00009)
* Malonate semialdehyde pathway, propanoyl-CoA => acetyl-CoA (M00013)
* Proline biosynthesis, glutamate => proline (M00015)
* Methionine biosynthesis, aspartate => homoserine => methionine (M00017)
* Threonine biosynthesis, aspartate => homoserine => threonine (M00018)
* Biotin biosynthesis, pimeloyl-ACP/CoA => biotin (M00123)
* C5 isoprenoid biosynthesis, mevalonate pathway (M00095)
* Acylglycerol degradation (M00098)
* Sphingosine biosynthesis (M00099)
* Sphingosine degradation (M00100)
* Assimilatory sulfate reduction, sulfate => H2S (M00176)
* UDP-Glc biosynthesis, Glc => UDP-Glc (M00549)
* Glycine cleavage system (M00621)
* Galactose degradation, Leloir pathway, galactose => alpha-D-glucose-1P (M00632)
* UDP-Gal biosynthesis, Gal => UDP-Gal (M00554)
* N-glycosylation by oligosaccharyltransferase (M00072)
* N-glycan precursor trimming (M00073)
* Isoleucine biosynthesis, threonine => 2-oxobutanoate => isoleucine (M00570)
* Leucine biosynthesis, 2-oxoisovalerate => 2-oxoisocaproate (M00432)
* Fatty acid biosynthesis, initiation (M00082)
* Fatty acid biosynthesis, elongation (M00083)
* Pyruvate oxidation, pyruvate => acetyl-CoA (M00307)
* Triacylglycerol biosynthesis (M00089)
* Phosphatidylcholine (PC) biosynthesis, PE => PC (M00091)
* Phosphatidylethanolamine (PE) biosynthesis, ethanolamine => PE (M00092)
* Phosphatidylethanolamine (PE) biosynthesis, PA => PS => PE (M00093)
* Ceramide biosynthesis (M00094)
* Heme biosynthesis, animals and fungi, glycine => heme (M00868)
* Arginine biosynthesis, ornithine => arginine (M00844)
* Glycogen degradation, glycogen => glucose-6P (M00855)
* Glycogen biosynthesis, glucose-1P => glycogen/starch (M00854)
* Lipoic acid biosynthesis, eukaryotes, octanoyl-ACP => dihydrolipoyl-H (M00882)
* UDP-GlcNAc biosynthesis, eukaryotes, Fru-6P => UDP-GlcNAc (M00892)
* Pyrimidine deoxyribonucleotide biosynthesis, UDP => dTTP (M00938)
* Proline degradation, proline => glutamate (M00970)
* Proline metabolism (M00972)
* Adenine ribonucleotide degradation, AMP => Urate (M00958)
* Pyridoxal phosphate biosynthesis, R5P + glyceraldehyde-3P + glutamine => pyridoxal-P (M00916)
* Thiamine biosynthesis, pyridoxal-5P => TMP/thiamine/TPP (M00898)
* Ergothioneine biosynthesis, fungi, histidine => ergothioneine (M01061)
* Ferricrocin biosynthesis, ornithine => ferricrocin (M01070)
* UDP-Galf biosynthesis, UDP-Glc => UDP-Galf (M01004)
* GDP-Man biosynthesis, Man => GDP-Man (M01015)
* GDP-Man biosynthesis, Fru-6P => GDP-Man (M01000)

## Related pathways
* Glycolysis / Gluconeogenesis; Citrate cycle (TCA cycle); Pentose phosphate pathway; Pentose and glucuronate interconversions; Fructose and mannose metabolism; Galactose metabolism; Ascorbate and aldarate metabolism; Fatty acid biosynthesis; Fatty acid elongation; Fatty acid degradation; Steroid biosynthesis; Ubiquinone and other terpenoid-quinone biosynthesis; Oxidative phosphorylation; Arginine biosynthesis; Purine metabolism; Caffeine metabolism; Pyrimidine metabolism; Alanine, aspartate and glutamate metabolism; Aflatoxin biosynthesis; Glycine, serine and threonine metabolism; Monobactam biosynthesis; Cysteine and methionine metabolism; Valine, leucine and isoleucine degradation; Valine, leucine and isoleucine biosynthesis; Lysine biosynthesis; Lysine degradation; Penicillin and cephalosporin biosynthesis; Arginine and proline metabolism; Carbapenem biosynthesis; Histidine metabolism; Tyrosine metabolism; Phenylalanine metabolism; Tryptophan metabolism; Phenylalanine, tyrosine and tryptophan biosynthesis; Staurosporine biosynthesis; beta-Alanine metabolism; Taurine and hypotaurine metabolism; Phosphonate and phosphinate metabolism; Selenocompound metabolism; Cyanoamino acid metabolism; D-Amino acid metabolism; Glutathione metabolism; Starch and sucrose metabolism; N-Glycan biosynthesis; Other glycan degradation; Various types of N-glycan biosynthesis; Other types of O-glycan biosynthesis; Mannose type O-glycan biosynthesis; Amino sugar and nucleotide sugar metabolism; Glycosaminoglycan degradation; Glycerolipid metabolism; Inositol phosphate metabolism; Glycosylphosphatidylinositol (GPI)-anchor biosynthesis; Glycerophospholipid metabolism; Ether lipid metabolism; Arachidonic acid metabolism; Linoleic acid metabolism; alpha-Linolenic acid metabolism; Sphingolipid metabolism; Glycosphingolipid biosynthesis - ganglio series; Pyruvate metabolism; Glyoxylate and dicarboxylate metabolism; Propanoate metabolism; Butanoate metabolism; C5-Branched dibasic acid metabolism; One carbon pool by folate; Methane metabolism; Carbon fixation by Calvin cycle; Thiamine metabolism; Riboflavin metabolism; Vitamin B6 metabolism; Nicotinate and nicotinamide metabolism; Pantothenate and CoA biosynthesis; Biotin metabolism; Lipoic acid metabolism; Folate biosynthesis; Atrazine degradation; Porphyrin metabolism; Terpenoid backbone biosynthesis; Diterpenoid biosynthesis; Carotenoid biosynthesis; Sesquiterpenoid and triterpenoid biosynthesis; Nitrogen metabolism; Sulfur metabolism; Biosynthesis of various plant secondary metabolites; Biosynthesis of unsaturated fatty acids
